One subsystem of filtered-Reactions.tbl (DriesClose/Validation-PaRMMoSaHN), a genome-scale metabolic model of an organism or community that the file does not name: 8 reactions and 8 genes.

reaction | equation | compartment | EC | gene rule | PMID
hydrogen-carbonate:L-glutamine amido-ligase (ADP-forming, carbamate-phosphorylating) | H2O + 2 ATP + L-Glutamine + H2CO3 → Phosphate + 2 H+ + 2 ADP + L-Glutamate + Carbamoylphosphate | cytosol | 6.3.5.5, 2.7.2.9 | KDHFCO_04675 and KDHFCO_05715 | -
Acetyl-CoA:L-glutamate N-acetyltransferase | L-Glutamate + Acetyl-CoA → H+ + CoA + N-Acetyl-L-glutamate | cytosol | 2.3.1.1 | KDHFCO_09130 | -
ATP:N-acetyl-L-glutamate 5-phosphotransferase | ATP + N-Acetyl-L-glutamate ⇌ ADP + n-acetylglutamyl-phosphate | cytosol | 2.7.2.8 | KDHFCO_09120 | -
N-acetyl-L-glutamate-5-semialdehyde:NADP+ 5-oxidoreductase (phosphrylating) | Phosphate + NADP + 2-Acetamido-5-oxopentanoate ⇌ H+ + NADPH + n-acetylglutamyl-phosphate | cytosol | 1.2.1.38 | KDHFCO_09135 | -
N2-Acetyl-L-ornithine:2-oxoglutarate aminotransferase | 2-Oxoglutarate + N-Acetylornithine ⇌ L-Glutamate + 2-Acetamido-5-oxopentanoate | cytosol | 2.6.1.11, 2.6.1.69 | KDHFCO_09125 | -
L-Citrulline:L-aspartate ligase (AMP-forming) | ATP + Citrulline + L-Aspartate → PPi + 2 H+ + AMP + L-Argininosuccinate | cytosol | 6.3.4.5 | KDHFCO_00740 | -
2-(Nomega-L-arginino)succinate arginine-lyase (fumarate-forming) | L-Argininosuccinate ⇌ L-Arginine + Fumarate | cytosol | 4.3.2.1 | KDHFCO_00745 | -
rxn07456 | 2 ATP + NH3 + H2CO3 → Phosphate + 2 H+ + 2 ADP + Carbamoylphosphate | cytosol | 6.3.5.5, 2.7.2.9 | KDHFCO_04675 and KDHFCO_05715 | -

Genes: KDHFCO_09130, KDHFCO_04675, KDHFCO_05715, KDHFCO_00745, KDHFCO_00740, KDHFCO_09125, KDHFCO_09120, KDHFCO_09135

Subsystem: L-arginine biosynthesis III (via N-acetyl-L-citrulline)